Cardiolipin Biosynthesis CL(18:1(11Z)/22:6(4Z,7Z,10Z,13Z,16Z,19Z)/22:6(4Z,7Z,10Z,13Z,16Z,19Z)/20:4(5Z,8Z,11Z,14Z)) (SMP0079085, PW080101)

Organism: Bos taurus
Category: Metabolic

Reactions and transport:
1. NADH + Dihydroxyacetone phosphate + Hydrogen Ion => NAD + Glycerol 3-phosphate; enzyme: Glycerol-3-phosphate dehydrogenase [NAD(+)], cytoplasmic (GPD1)
2. Glycerol 3-phosphate + cis-Vaccenoyl-CoA => Coenzyme A + LPA(18:1(11Z)/0:0); enzyme: Dihydroxyacetone phosphate acyltransferase (GNPAT)
3. Docosahexaenoyl-CoA + LPA(18:1(11Z)/0:0) => Coenzyme A + PA(18:1(11Z)/22:6(4Z,7Z,10Z,13Z,16Z,19Z)); enzyme: 1-acyl-sn-glycerol-3-phosphate acyltransferase delta (AGPAT4)
4. Transport: PA(18:1(11Z)/22:6(4Z,7Z,10Z,13Z,16Z,19Z)) [Mitochondrial Outer Membrane] => PA(18:1(11Z)/22:6(4Z,7Z,10Z,13Z,16Z,19Z)) [Mitochondrial Inner Membrane]
5. Cytidine triphosphate + PA(18:1(11Z)/22:6(4Z,7Z,10Z,13Z,16Z,19Z)) => CDP-DG(18:1(11Z)/22:6(4Z,7Z,10Z,13Z,16Z,19Z)) + Pyrophosphate; enzyme: Phosphatidate cytidylyltransferase 2 (CDS2); EC 2.7.7.41
6. CDP-DG(18:1(11Z)/22:6(4Z,7Z,10Z,13Z,16Z,19Z)) + Glycerol 3-phosphate => Cytidine monophosphate + PGP(18:1(11Z)/22:6(4Z,7Z,10Z,13Z,16Z,19Z)); enzyme: CDP-diacylglycerol--glycerol-3-phosphate 3-phosphatidyltransferase, mitochondrial (PGS1); EC 2.7.8.5
7. Water + PGP(18:1(11Z)/22:6(4Z,7Z,10Z,13Z,16Z,19Z)) => Phosphate + PG(18:1(11Z)/22:6(4Z,7Z,10Z,13Z,16Z,19Z)); enzyme: Protein tyrosine phosphatase, mitochondrial 1 (PTPMT1)
8. CDP-DG(22:6(4Z,7Z,10Z,13Z,16Z,19Z)/20:4(5Z,8Z,11Z,14Z)) + PG(18:1(11Z)/22:6(4Z,7Z,10Z,13Z,16Z,19Z)) => CL(18:1(11Z)/22:6(4Z,7Z,10Z,13Z,16Z,19Z)/22:6(4Z,7Z,10Z,13Z,16Z,19Z)/20:4(5Z,8Z,11Z,14Z)) + Cytidine monophosphate; enzyme: CRLS1 protein (CRLS1)

Linked pathways:
Glycolysis via Dihydroxyacetone phosphate

Proteins:
Glycerol-3-phosphate dehydrogenase [NAD(+)], cytoplasmic (GPD1, Q5EA88); Phosphatidate cytidylyltransferase 2 (CDS2, A0JNC1); Dihydroxyacetone phosphate acyltransferase (GNPAT, A4IF87); CDP-diacylglycerol--glycerol-3-phosphate 3-phosphatidyltransferase, mitochondrial (PGS1, Q2KJ28); CRLS1 protein (CRLS1, A5PJS7); Protein tyrosine phosphatase, mitochondrial 1 (PTPMT1, Q2NKZ7); 1-acyl-sn-glycerol-3-phosphate acyltransferase delta (AGPAT4, Q5E9R2)

Metabolites:
CDP-DG(18:1(11Z)/22:6(4Z,7Z,10Z,13Z,16Z,19Z)); CDP-DG(22:6(4Z,7Z,10Z,13Z,16Z,19Z)/20:4(5Z,8Z,11Z,14Z)); CL(18:1(11Z)/22:6(4Z,7Z,10Z,13Z,16Z,19Z)/22:6(4Z,7Z,10Z,13Z,16Z,19Z)/20:4(5Z,8Z,11Z,14Z)); Coenzyme A; Cytidine monophosphate; Cytidine triphosphate; Dihydroxyacetone phosphate; Docosahexaenoyl-CoA; Glycerol 3-phosphate; Hydrogen Ion; LPA(18:1(11Z)/0:0); NAD; NADH; PA(18:1(11Z)/22:6(4Z,7Z,10Z,13Z,16Z,19Z)); PG(18:1(11Z)/22:6(4Z,7Z,10Z,13Z,16Z,19Z)); PGP(18:1(11Z)/22:6(4Z,7Z,10Z,13Z,16Z,19Z)); Phosphate; Pyrophosphate; Water; cis-Vaccenoyl-CoA

Summary:
Cardiolipin (CL) is an important component of the inner mitochondrial membrane where it constitutes about 20% of the total lipid composition. It is essential for the optimal function of numerous enzymes that are involved in mitochondrial energy metabolism. (Wikipedia) Cardiolipin biosynthesis occurs mainly in the mitochondria, but there also exists an alternative synthesis route for CDP-diacylglycerol that takes place in the endoplasmic reticulum. This second route may supplement this pathway. All membrane-localized enzymes are coloured dark green in the image. First, dihydroxyacetone phosphate (or glycerone phosphate) from glycolysis is used by the cytosolic enzyme glycerol-3-phosphate dehydrogenase [NAD(+)] to synthesize sn-glycerol 3-phosphate. Second, the mitochondrial outer membrane enzyme glycerol-3-phosphate acyltransferase esterifies an acyl-group to the sn-1 position of sn-glycerol 3-phosphate to form 1-acyl-sn-glycerol 3-phosphate (lysophosphatidic acid or LPA). Third, the enzyme 1-acyl-sn-glycerol-3-phosphate acyltransferase converts LPA into phosphatidic acid (PA or 1,2-diacyl-sn-glycerol 3-phosphate) by esterifying an acyl-group to the sn-2 position of the glycerol backbone. PA is then transferred to the inner mitochondrial membrane to continue cardiolipin synthesis. Fourth, magnesium-dependent phosphatidate cytidylyltransferase catalyzes the conversion of PA into CDP-diacylglycerol. Fifth, CDP-diacylglycerol--glycerol-3-phosphate 3-phosphatidyltransferase synthesizes phosphatidylglycerophosphate (PGP). Sixth, phosphatidylglycerophosphatase and protein-tyrosine phosphatase dephosphorylates PGP to form phosphatidylglycerol (PG). Last, cardiolipin synthase catalyzes the synthesis of cardiolipin by transferring a phosphatidyl group from a second CDP-diacylglycerol to PG. It requires a divalent metal cation cofactor.